One subsystem of HMR_ecModel (SysBioChalmers/EnzymeConstrained_humanModels), a genome-scale metabolic model of an organism or community that the file does not name: 893 reactions.
The model file names no subsystems; reactions are grouped by the subsystem or pathway that their identifiers have in BiGG, VMH, KEGG or MetaCyc, so a group may be only a fragment of its pathway.

Boundary reactions, extracellular, enters the system: benzo[a]pyrene; naphthalene; aflatoxin B1; trichloroethene; bromobenzene; 7,12-dimethylbenz[a]anthracene; 4-(n-nitrosomethylamino)-1-(3-pyridyl)-1-butanone; 1-nitronaphthalene; 1,1-dichloroethylene; 1,2-dibromoethane; TAG-extraction; chylomicron; VLDL; HDL; LDL; chylomicron remnant; VLDL remnant; HDL remnant; LDL remnant; SMCFA-blood-pool; propanoate; butyrate; valeric acid; hexanoic acid; heptylic acid; octanoic acid; nonanoic acid; decanoic acid; undecylic acid; NEFA blood pool in; glucose; linoleate; linolenate; phytanic acid; histidine; isoleucine; leucine; lysine; methionine; phenylalanine; threonine; tryptophan; valine; H2O; O2; alanine; asparagine; glutamine; tyrosine; cysteine; arginine; glycine; proline; serine; aspartate; glutamate; Pi; NH3; sulfate; urate; Fe2+; Na+; HCO3-; H+; zinc; K+; Ca2+; choline; ethanolamine; glycerol; acetate; ornithine; sulfite; phospholipids extracellular pool; methylimidazoleacetic acid; 4-aminobutyrate; dopamine; noradrenaline; 5-hydroxy-L-tryptophan; adrenaline; Fe3+; D-aspartate; D-alanine; ethanol; 5-formyl-THF; PNP; lactose; H2S; 1-methylnicotinamide; thiamin-P; thiamin-PPP; heme; dihydroneopterin; biotin; biocytin; heparan sulfate proteoglycan; keratan sulfate I; keratan sulfate I, degradation product 1; keratan sulfate II (core 2-linked); keratan sulfate II (core 4-linked); chondroitin sulfate A (GalNAc4S-GlcA) proteoglycan; chondroitin sulfate B - dermatan sulfate (IdoA2S-GalNAc4S) proteoglycan; chondroitin sulfate C (GalNAc6S-GlcA) proteoglycan; chondroitin sulfate D (GlcNAc6S-GlcA2S) proteoglycan; chondroitin sulfate E (GalNAc4,6diS-GlcA) proteoglycan; hyaluronate; hyaluronan biosynthesis, precursor 1; de-Fuc form of PA6; PA6; n2m2nmasn; sialyl-Tn antigen; disialyl-T antigen; estradiol-17beta 3-glucuronide; LPL; sarcosine; acetoacetate; pyruvate; (R)-3-hydroxybutanoate; L-lactate; D-lactate; mannose; xylitol; fructose; galactose; ADP-ribose; nicotinate; riboflavin; pyridoxine; pantothenate; folate; retinol; iodide; nitrite; chloride; alpha-tocopherol; alpha-tocotrienol; gamma-tocopherol; gamma-tocotrienol; ITP; dITP; hemoglobin; ascorbate; thiamin; hydrogen-cyanide; homoserine; lepidimoide; leukotriene F4; malonate; oxalate; chitin-component.

Boundary reactions, extracellular, enters the system: lipoic acid; glucosamine; selenate; 2-acetyl-1-alkyl-sn-glycero-3-phosphocholine; 1-organyl-2-lyso-sn-glycero-3-phosphocholine; citrulline; apoC-lys; D-xylose; glycophosphatidylinositol-(GPI)-anchored-protein-precursor; 10-formyl-THF; 10-formyl-THF-glu(5); 10-formyl-THF-glu(6); 10-formyl-THF-glu(7); fatty acid-retinol pool; 13-cis-retinoyl-glucuronide; 24R,25-dihyoxyvitamin D2; (24R)-24,25-dihydroxycalciol; 4-nitrocatechol; 25-hydroxyvitamin D2; calcidiol; 2-hydroxybutyrate; 2-methylcitrate; 3,4-dihydroxyphenylethyleneglycol; L-dopa; cGMP; L-3-amino-isobutanoate; D-3-amino-isobutanoate; 4-hydroxy-debrisoquine; 4-hydroxyphenylacetate; isocaproic-aldehyde; 4-hydroxy-tolbutamide; 4-nitrophenyl-sulfate; 4-pyridoxate; 5-alpha-dihydrotestosterone; 5alpha-dihydrotestosterone-glucuronide; 5alpha-dihydrotestosterone-sulfate; pentaglutamyl-folate(DHF); 5-hydroxy-omeprazole; 5-methyl-THF; pentaglutamyl-folate(THF); hexaglutamyl-folate(DHF); 6beta-hydroxytestosterone; hexaglutamyl-folate(THF); heptaglutamyl-folate(DHF); heptaglutamyl-folate(THF); L-arabitol; acetaldehyde; acetone; type III A glycolipid; type IIIAb; N-acetylglucosamine; acetylcholine; sialyl(1,3)-sialyl(2,6)-galactosylgloboside; sialyl(2,3)-sialyl(2,6)-galactosylgloboside; 3,8-LD1; disialylgalactosylgloboside; VI3NeuAc-nLc6Cer; adenine; adenosine; ADP; ADP-ribose-2-phosphate; etiocholan-3alpha-ol-17-one 3-glucuronide; 1-alkyl-2-lysoglycerol-3-phosphocholine; AKG; beta-alanine; aldosterone; AMP; androsterone; androsterone-glucuronide; antipyrine; alpha-pinene-oxide; (+)-alpha-pinene; 20alpha-hydroxy-4-pregnen-3-one; aquacob(III)alamin; L-arabinose; bilirubin-bisglucuronoside; bilirubin-monoglucuronoside; bilirubin; cAMP; beta-carotene; (-)-trans-carveol; calcitroic acid; cys-gly; cholate; glycocholate; taurocholate; glycochenodeoxycholate; taurochenodeoxycholate; cholesterol; citrate; CMP; CO; coumarin; creatine; cytosine; L-carnitine; cortisol; corticosterone; cytidine; deoxycytidine; deoxyadenosine; 5-deoxyadenosine; debrisoquin; deoxyguanosine; dehydroascorbic acid; dehydroepiandrosterone sulfate; dihydrofolate; digalactosylceramidesulfate; deoxyinosine; edaravone; 2,6-dimethylheptanoyl-carnitine; dopamine-3-O-sulfate; deoxyribose; deoxyuridine; aflatoxin B1-exo-8,9-epoxide; ebastine; hydroxylated-ebastine; estradiol-17beta; 16-glucuronide-estriol; estrone-glucuronide; estrone 3-sulfate; formate; III3Fuc-nLc6Cer; glycolipid; fucacgalfucgalacglcgalgluside heparan sulfate; IV3NeuAc,III3Fuc-nLc4Cer; IV3Neu5Ac,III4Fuc-Lc4Cer; fucfuc132galacglcgal14acglcgalgluside heparan sulfate; fucfucfucgalacglc13galacglcgal14acglcgalgluside heparan sulfate; fucfucfucgalacglcgal14acglcgalgluside heparan sulfate; lacto-N-fucopentaosyl-III-ceramide; fucgalfucgalacglcgalgluside heparan sulfate; fucosyl-galactosylgloboside; 6-deoxy-L-galactose; gal-glcnac-gal-globoside; galfuc12gal14acglcgalgluside heparan sulfate; galfucgalacglcgal14acglcgalgluside heparan sulfate; galgalfucfucgalacglcgalacglcgal14acglcgalgluside heparan sulfate; galgalgalthcrm heparan sulfate; globoside; GD1beta; (5-L-glutamyl)-L-amino acid; GD1c; GDP; betaine; glycerate; GMP; GP1c; GP1calpha; GQ1b.

Boundary reactions, extracellular, enters the system: GQ1balpha; guanosine; GT1a; GSSG; GSH; GTP; guanine; H2O2; 4-hydroxy-17beta-estradiol; umbelliferone; 6-hydroxypaclitaxel; hypoxanthine; IDP; IMP; inositol; inosine; cystine; leukotriene A4; leukotriene B4; leukotriene C4; LTD4; leukotriene E4; limonene; maltose; maltotriose; methanol; L-metanephrine; 3-mercaptolactate-cysteine-disulfide; methylglyoxal; NAD+; NADP+; nicotinamide; nifedipine; hydroxy-nifedipine; NO; norepinephrine sulfate; O2-; 9-O-acetylated-GD3; 9-O-acetylated-GT3; hydroxide; omeprazole; (1R,2S)-naphthalene 1,2-oxide; [protein]-L-lysine; perillyl alcohol; phenylacetylglutamine; phylloquinone; progesterone; D-proline; prostaglandin D2; prostaglandin E1; prostaglandin E2; prostaglandin F2alpha; pyridoxamine; pyridoxal; ribitol; retinoate; retinoyl-glucuronide; ribose; D-serine; (S)-3-sulfolactate; sphingosylphosphorylcholine; sphinganine-1-phosphate; sphingosine-1-phosphate; serotonin; starch structure 1; starch structure 2; succinate; sucrose; D-tagatose; taurine; paclitaxel; thiocyanate; THF; thymine; thymidine; thyroxine; tolbutamide; trehalose; triiodothyronine; 3,5,3-triiodothyronine-4-sulfate; testosterone; testosterone glucuronide; testosterone sulfate; thiosulfate; thromboxane A2; tyramine-O-sulfate; UDP; UMP; uracil; urea; uridine; UTP; vitamin D2; vitamin D3; 12-hydroxydodecanoic acid; 14-hydroxytetradecanoic acid; 16-hydroxyhexadecanoic acid; 19-hydroxytestosterone; galactosylglycerol; maltodecaose; phenylacetylglycine; XTP; itaconate; estriol; etiocholanolone; D-ornithine; D-arginine; ADP-glucose; ADP-mannose; D-ribulose; creatinine; glucose-1,6-bisphosphate; hyodeoxycholate; glycodeoxycholate; L-iduronic acid; 4-nitrophenyl-phosphate; 5-L-gamma-glutamyl; agmatine; D-glucitol; G00022; G00032; G00086; N-acetyl-D-mannosamine; orotate; pyridoxal-phosphate; spermine dialdehyde; xanthurenate; homovanillate; G00040; G00079; G00082; G00083; V3(NeuAc)2-Gb5Cer; n5m2masn; coproporphyrin I; coproporphyrin III; gpi_sig; dgpi_prot heparan sulfate; dem2emgacpail_prot heparan sulfate; glcnac-alpha-1,4-core 2; 3-deoxy-D-glycero-D-galacto-2-nonulosonic acid; eumelanin; core 5; core 7; core 8; mem2emgacpail_prot heparan sulfate; 4-hydroxyretinoic acid; m3gacpail_prot heparan sulfate; spermine; dolichol.

Boundary reactions, extracellular, enters the system: glycogen; albumin.

Boundary reactions, extracellular, leaves the system: VLDL; HDL; LDL; chylomicron remnant; VLDL remnant; HDL remnant; LDL remnant; NEFA blood pool out; CO2; benzo[a]pyrene; naphthalene; aflatoxin B1; trichloroethene; bromobenzene; 7,12-dimethylbenz[a]anthracene; 4-(n-nitrosomethylamino)-1-(3-pyridyl)-1-butanone; 1-nitronaphthalene; 1,1-dichloroethylene; 1,2-dibromoethane; TAG-extraction; propanoate; butyrate; valeric acid; hexanoic acid; heptylic acid; octanoic acid; nonanoic acid; decanoic acid; undecylic acid; NEFA blood pool in; glucose; H2O; alanine; asparagine; glutamine; tyrosine; cysteine; arginine; glycine; proline; serine; aspartate; glutamate; Pi; NH3; sulfate; urate; Fe2+; Na+; HCO3-; H+; zinc; K+; Ca2+; choline; ethanolamine; glycerol; acetate; ornithine; sulfite; phospholipids extracellular pool; methylimidazoleacetic acid; 4-aminobutyrate; dopamine; noradrenaline; 5-hydroxy-L-tryptophan; adrenaline; Fe3+; D-aspartate; D-alanine; ethanol; 5-formyl-THF; PNP; lactose; H2S; 1-methylnicotinamide; thiamin-P; thiamin-PPP; heme; dihydroneopterin; biotin; biocytin; heparan sulfate proteoglycan; keratan sulfate I; keratan sulfate I, degradation product 1; keratan sulfate II (core 2-linked); keratan sulfate II (core 4-linked); chondroitin sulfate A (GalNAc4S-GlcA) proteoglycan; chondroitin sulfate B - dermatan sulfate (IdoA2S-GalNAc4S) proteoglycan; chondroitin sulfate C (GalNAc6S-GlcA) proteoglycan; chondroitin sulfate D (GlcNAc6S-GlcA2S) proteoglycan; chondroitin sulfate E (GalNAc4,6diS-GlcA) proteoglycan; hyaluronate; hyaluronan biosynthesis, precursor 1; de-Fuc form of PA6; PA6; n2m2nmasn; sialyl-Tn antigen; disialyl-T antigen; estradiol-17beta 3-glucuronide; LPL; sarcosine; acetoacetate; pyruvate; (R)-3-hydroxybutanoate; L-lactate; D-lactate; mannose; xylitol; fructose; galactose; ADP-ribose; nicotinate; riboflavin; pyridoxine; pantothenate; folate; retinol; iodide; nitrite; chloride; alpha-tocopherol; alpha-tocotrienol; gamma-tocopherol; gamma-tocotrienol; ITP; dITP; hemoglobin; ascorbate; thiamin; hydrogen-cyanide; homoserine; lepidimoide; leukotriene F4; malonate; oxalate; chitin-component; lipoic acid; glucosamine; selenate; 2-acetyl-1-alkyl-sn-glycero-3-phosphocholine; 1-organyl-2-lyso-sn-glycero-3-phosphocholine; citrulline; apoC-lys; D-xylose; glycophosphatidylinositol-(GPI)-anchored-protein-precursor; 10-formyl-THF; 10-formyl-THF-glu(5); 10-formyl-THF-glu(6); 10-formyl-THF-glu(7).

Boundary reactions, extracellular, leaves the system: fatty acid-retinol pool; 13-cis-retinoyl-glucuronide; 24R,25-dihyoxyvitamin D2; (24R)-24,25-dihydroxycalciol; 4-nitrocatechol; 25-hydroxyvitamin D2; calcidiol; 2-hydroxybutyrate; 2-methylcitrate; 3,4-dihydroxyphenylethyleneglycol; L-dopa; cGMP; L-3-amino-isobutanoate; D-3-amino-isobutanoate; 4-hydroxy-debrisoquine; 4-hydroxyphenylacetate; isocaproic-aldehyde; 4-hydroxy-tolbutamide; 4-nitrophenyl-sulfate; 4-pyridoxate; 5-alpha-dihydrotestosterone; 5alpha-dihydrotestosterone-glucuronide; 5alpha-dihydrotestosterone-sulfate; pentaglutamyl-folate(DHF); 5-hydroxy-omeprazole; 5-methyl-THF; pentaglutamyl-folate(THF); hexaglutamyl-folate(DHF); 6beta-hydroxytestosterone; hexaglutamyl-folate(THF); heptaglutamyl-folate(DHF); heptaglutamyl-folate(THF); L-arabitol; acetaldehyde; acetone; type III A glycolipid; type IIIAb; N-acetylglucosamine; acetylcholine; sialyl(1,3)-sialyl(2,6)-galactosylgloboside; sialyl(2,3)-sialyl(2,6)-galactosylgloboside; 3,8-LD1; disialylgalactosylgloboside; VI3NeuAc-nLc6Cer; adenine; adenosine; ADP; ADP-ribose-2-phosphate; etiocholan-3alpha-ol-17-one 3-glucuronide; 1-alkyl-2-lysoglycerol-3-phosphocholine; AKG; beta-alanine; aldosterone; AMP; androsterone; androsterone-glucuronide; antipyrine; alpha-pinene-oxide; (+)-alpha-pinene; 20alpha-hydroxy-4-pregnen-3-one; aquacob(III)alamin; L-arabinose; bilirubin-bisglucuronoside; bilirubin-monoglucuronoside; bilirubin; cAMP; beta-carotene; (-)-trans-carveol; calcitroic acid; cys-gly; cholate; glycocholate; taurocholate; glycochenodeoxycholate; taurochenodeoxycholate; cholesterol; citrate; CMP; CO; coumarin; creatine; cytosine; L-carnitine; cortisol; corticosterone; cytidine; deoxycytidine; deoxyadenosine; 5-deoxyadenosine; debrisoquin; deoxyguanosine; dehydroascorbic acid; dehydroepiandrosterone sulfate; dihydrofolate; digalactosylceramidesulfate; deoxyinosine; edaravone; 2,6-dimethylheptanoyl-carnitine; dopamine-3-O-sulfate; deoxyribose; deoxyuridine; aflatoxin B1-exo-8,9-epoxide; ebastine; hydroxylated-ebastine; estradiol-17beta; 16-glucuronide-estriol; estrone-glucuronide; estrone 3-sulfate; formate; III3Fuc-nLc6Cer; glycolipid; fucacgalfucgalacglcgalgluside heparan sulfate; IV3NeuAc,III3Fuc-nLc4Cer; IV3Neu5Ac,III4Fuc-Lc4Cer; fucfuc132galacglcgal14acglcgalgluside heparan sulfate; fucfucfucgalacglc13galacglcgal14acglcgalgluside heparan sulfate; fucfucfucgalacglcgal14acglcgalgluside heparan sulfate; lacto-N-fucopentaosyl-III-ceramide; fucgalfucgalacglcgalgluside heparan sulfate; fucosyl-galactosylgloboside; 6-deoxy-L-galactose; gal-glcnac-gal-globoside; galfuc12gal14acglcgalgluside heparan sulfate; galfucgalacglcgal14acglcgalgluside heparan sulfate; galgalfucfucgalacglcgalacglcgal14acglcgalgluside heparan sulfate; galgalgalthcrm heparan sulfate; globoside; GD1beta; (5-L-glutamyl)-L-amino acid; GD1c; GDP; betaine; glycerate; GMP; GP1c; GP1calpha; GQ1b; GQ1balpha; guanosine; GT1a; GSSG; GSH; GTP; guanine; H2O2; 4-hydroxy-17beta-estradiol; umbelliferone; 6-hydroxypaclitaxel; hypoxanthine; IDP.

Boundary reactions, extracellular, leaves the system: IMP; inositol; inosine; cystine; leukotriene A4; leukotriene B4; leukotriene C4; LTD4; leukotriene E4; limonene; maltose; maltotriose; methanol; L-metanephrine; 3-mercaptolactate-cysteine-disulfide; methylglyoxal; NAD+; NADP+; nicotinamide; nifedipine; hydroxy-nifedipine; NO; norepinephrine sulfate; O2-; 9-O-acetylated-GD3; 9-O-acetylated-GT3; hydroxide; omeprazole; (1R,2S)-naphthalene 1,2-oxide; [protein]-L-lysine; perillyl alcohol; phenylacetylglutamine; phylloquinone; progesterone; D-proline; prostaglandin D2; prostaglandin E1; prostaglandin E2; prostaglandin F2alpha; pyridoxamine; pyridoxal; ribitol; retinoate; retinoyl-glucuronide; ribose; D-serine; (S)-3-sulfolactate; sphingosylphosphorylcholine; sphinganine-1-phosphate; sphingosine-1-phosphate; serotonin; starch structure 1; starch structure 2; succinate; sucrose; D-tagatose; taurine; paclitaxel; thiocyanate; THF; thymine; thymidine; thyroxine; tolbutamide; trehalose; triiodothyronine; 3,5,3-triiodothyronine-4-sulfate; testosterone; testosterone glucuronide; testosterone sulfate; thiosulfate; thromboxane A2; tyramine-O-sulfate; UDP; UMP; uracil; urea; uridine; UTP; vitamin D2; vitamin D3; 12-hydroxydodecanoic acid; 14-hydroxytetradecanoic acid; 16-hydroxyhexadecanoic acid; 19-hydroxytestosterone; galactosylglycerol; maltodecaose; phenylacetylglycine; XTP; itaconate; estriol; etiocholanolone; D-ornithine; D-arginine; ADP-glucose; ADP-mannose; D-ribulose; creatinine; glucose-1,6-bisphosphate; hyodeoxycholate; glycodeoxycholate; L-iduronic acid; 4-nitrophenyl-phosphate; 5-L-gamma-glutamyl; agmatine; D-glucitol; G00022; G00032; G00086; N-acetyl-D-mannosamine; orotate; pyridoxal-phosphate; spermine dialdehyde; xanthurenate; homovanillate; G00040; G00079; G00082; G00083; V3(NeuAc)2-Gb5Cer; n5m2masn; coproporphyrin I; coproporphyrin III; gpi_sig; dgpi_prot heparan sulfate; dem2emgacpail_prot heparan sulfate; glcnac-alpha-1,4-core 2; 3-deoxy-D-glycero-D-galacto-2-nonulosonic acid; eumelanin; core 5; core 7; core 8; mem2emgacpail_prot heparan sulfate; 4-hydroxyretinoic acid; m3gacpail_prot heparan sulfate; spermine; dolichol; glycogen; albumin.

Boundary reactions, lysosome, enters the system: cholesterol-ester pool.

Boundary reactions, lysosome, leaves the system: cholesterol-ester pool.

Subsystem: Exchange reactions